Path2Models BMID000000140796: Selenocompound metabolism
Organism: Synechococcus sp. (strain JA-3-3Ab)
10 reactions and 12 genes.
The model assigns no subsystems; reactions are grouped by the KEGG pathway of their KEGG reaction, so a group may be only a fragment of its pathway. Arrows are two-way because the pipeline did not curate directions.

1. Hydrogen selenide:NADP+ oxidoreductase, EC 1.8.1.2, 1.8.1.9
   2 H(+) + 3 H2O + 3 NADP(+) + hydrogen selenide <-> 5 H(+) + selenous acid + 3 NADPH  (intracellular)
   Genes: CYA_1362
   KEGG R03596

2. R09367
   H(+) + selenous acid + 4 glutathione <-> glutathione disulfide(2-) + 3 H2O + selenodiglutathione(2-)  (intracellular)
   KEGG R09367

3. ATP:selenide, water phosphotransferase, EC 2.7.9.3
   H2O + ATP + hydrogen selenide <-> H(+) + selenophosphate + AMP + phosphate  (intracellular)
   Genes: CYA_0055 or MetaCyc_GHFX_55_MONOMER
   KEGG R03595

4. selenophosphate:L-seryl-tRNASec selenium transferase, EC 2.9.1.1
   H(+) + phosphate + L-selenocysteinyl-tRNA(Sec) <-> selenophosphate + L-seryl-tRNA(Sec)  (intracellular)
   KEGG R08219

5. L-selenocysteine selenide-lyase (L-alanine-forming), EC 4.4.1.16
   H(+) + L-alanine zwitterion + an oxidized electron acceptor + hydrogen selenide <-> AH2 + L-selenocysteine zwitterion  (intracellular)
   Genes: CYA_0391
   KEGG R03599

6. ATP:selenate adenylyltransferase, EC 2.7.7.4
   2 H(+) + selenic acid + ATP <-> 2 H(+) + diphosphate(3-) + adenosine 5'-phosphoselenate  (intracellular)
   Genes: CYA_1559 or MetaCyc_GHFX_1551_MONOMER
   KEGG R04929

7. Selenomethionine:tRNAMet ligase (AMP-forming), EC 6.1.1.10
   diphosphate(3-) + AMP + Sem-tRNA(Met) <-> L-selenomethionine + ATP + tRNA(Met)  (intracellular)
   Genes: CYA_1398
   KEGG R04773

8. 5-methyltetrahydropteroyltri-L-glutamate:L-selenohomocysteine Se-methyltransferase, EC 2.1.1.13, 2.1.1.14
   5 H(+) + L-selenomethionine + tetrahydropteroyltri-L-glutamate(4-) <-> 5 H(+) + selenohomocysteine + 5-methyltetrahydropteroyltri-L-glutamate(4-)  (intracellular)
   Genes: CYA_0148 or CYA_0167 or CYA_2411 or MetaCyc_GHFX_148_MONOMER or MetaCyc_GHFX_167_MONOMER
   KEGG R09365

9. Se-methyl-L-selenocysteine methaneselenol-lyase (deaminating; pyruvate-forming), EC 4.4.1.16
   H2O + Se-methyl-L-selenocysteine zwitterion <-> NH4(+) + pyruvate + methylselenol  (intracellular)
   Genes: CYA_0391
   KEGG R09366

10. methaneselenol:NADP+ oxidoreductase, EC 1.8.1.9
   2 H2O + 2 NADP(+) + methylselenol <-> 2 H(+) + Methylselenic acid + 2 NADPH  (intracellular)
   Genes: CYA_1362
   KEGG R09372

Genes: CYA_1362, CYA_0055, MetaCyc_GHFX_55_MONOMER, CYA_1398, CYA_0391, CYA_1559, MetaCyc_GHFX_1551_MONOMER, CYA_0148, CYA_0167, CYA_2411, MetaCyc_GHFX_148_MONOMER, MetaCyc_GHFX_167_MONOMER